A KEGG organism pathway
Organism: Mannheimia haemolytica M42548 (Prokaryotes > Bacteria > other Gammaproteobacteria > Mannheimia) (part 2 of 2)
Projected from a reference pathway through KEGG orthologs, so not all of it need apply to this organism.

Further reactions:
- dTDP-glucose <=> dTDP-4-oxo-6-deoxy-D-glucose. dTDP-glucose <=> dTDP-4-oxo-6-deoxy-D-glucose + H2O (R06513, EC 4.2.1.46). Catalysed by dTDP-glucose 4,6-dehydratase: rffG (MHH_c09820).
- L-Arogenate <=> L-Phenylalanine. L-Arogenate <=> L-Phenylalanine + H2O + CO2 (R00691, EC 4.2.1.51). Catalysed by chorismate mutase / prephenate dehydratase: pheA.
- trans,trans-Farnesyl diphosphate <=> di-trans,poly-cis-Undecaprenyl diphosphate. trans,trans-Farnesyl diphosphate + 8 Isopentenyl diphosphate <=> di-trans,poly-cis-Undecaprenyl diphosphate + 8 Diphosphate (R06447, EC 2.5.1.31). Catalysed by undecaprenyl diphosphate synthase: uppS (MHH_c16120).
- trans,trans-Farnesyl diphosphate <=> all-trans-Octaprenyl diphosphate. trans,trans-Farnesyl diphosphate + 5 Isopentenyl diphosphate <=> all-trans-Octaprenyl diphosphate + 5 Diphosphate (R09248, EC 2.5.1.90). Catalysed by octaprenyl-diphosphate synthase: ispB (MHH_c02260).
- Acyl-carrier protein + Malonyl-CoA <=> Malonyl-[acyl-carrier protein]. Malonyl-CoA + Acyl-carrier protein <=> CoA + Malonyl-[acyl-carrier protein] (R01626, EC 2.3.1.39). Catalysed by [acyl-carrier-protein] S-malonyltransferase: fabD (MHH_c02280).
- Acetyl-CoA <=> Malonyl-CoA. ATP + Acetyl-CoA + HCO3- <=> ADP + Orthophosphate + Malonyl-CoA (R00742, EC 6.4.1.2). Catalysed by acetyl-CoA carboxylase, biotin carboxylase subunit: accC (MHH_c08050); acetyl-CoA carboxylase carboxyl transferase subunit alpha: accA (MHH_c04080); acetyl-CoA carboxylase carboxyl transferase subunit beta: accD (MHH_c20070); acetyl-CoA carboxylase biotin carboxyl carrier protein: accB (MHH_c08060).
- Malonyl-CoA <=> Dodecanoyl-[acyl-carrier protein]. Malonyl-CoA + Acetyl-CoA <=> Dodecanoyl-[acyl-carrier protein] (R11671). Catalysed by 3-oxoacyl-[acyl-carrier protein] reductase: fabG1 (MHH_c02300), fabG2 (MHH_c03800); enoyl-[acyl-carrier protein] reductase I: fabI (MHH_c19090); [acyl-carrier-protein] S-malonyltransferase: fabD.
- L-Aspartate <=> Oxaloacetate. L-Aspartate + 2-Oxoglutarate <=> Oxaloacetate + L-Glutamate (R00355, EC 2.6.1.1). Catalysed by aspartate aminotransferase: aspC.
- Oxaloacetate <=> Phosphoenolpyruvate. ATP + Oxaloacetate <=> ADP + Phosphoenolpyruvate + CO2 (R00341, EC 4.1.1.49). Catalysed by phosphoenolpyruvate carboxykinase (ATP): pckA (MHH_c16150).
- Phosphoenolpyruvate + Glycerone <=> Pyruvate + Glycerone phosphate (R01012, EC 2.7.1.121). Catalysed by phosphoenolpyruvate---glycerone phosphotransferase subunit DhaK: dhaK (MHH_c27690).
- Pyruvate <=> Phosphoenolpyruvate. ATP + Pyruvate <=> ADP + Phosphoenolpyruvate (R00200, EC 2.7.1.40). Catalysed by pyruvate kinase: pykA (MHH_c27470).
- Pyruvate <=> Acetyl-CoA. Pyruvate + CoA + NAD+ <=> Acetyl-CoA + CO2 + NADH + H+ (R00209, EC 1.2.1.104). Catalysed by pyruvate dehydrogenase E1 component: aceE (MHH_c22050); dihydrolipoyl dehydrogenase: lpd; pyruvate dehydrogenase E2 component (dihydrolipoyllysine-residue acetyltransferase): aceF (MHH_c22040).
- 4-Coumarate <=> 4-Hydroxystyrene. 4-Coumarate <=> 4-Hydroxystyrene + CO2 (R02952, EC 4.1.1.102). Catalysed by flavin prenyltransferase: ubiX.
- L-Tyrosine <=> 3-(4-Hydroxyphenyl)pyruvate. L-Tyrosine + 2-Oxoglutarate <=> 3-(4-Hydroxyphenyl)pyruvate + L-Glutamate (R00734, EC 2.6.1.1, 2.6.1.9). Catalysed by aspartate aminotransferase: aspC; histidinol-phosphate aminotransferase: hisC1, hisC2.
- Dimethylallyl diphosphate <=> tRNA containing 6-isopentenyladenosine. Dimethylallyl diphosphate + tRNA adenine <=> Diphosphate + tRNA containing 6-isopentenyladenosine (R01122, EC 2.5.1.75). Catalysed by tRNA dimethylallyltransferase: miaA (MHH_c02390).
- Dimethylallyl diphosphate <=> 1-Hydroxy-2-methyl-2-butenyl 4-diphosphate. Dimethylallyl diphosphate + 2 Oxidized ferredoxin + H2O <=> 1-Hydroxy-2-methyl-2-butenyl 4-diphosphate + 2 Reduced ferredoxin + 2 H+ (R08210, EC 1.17.7.4). Catalysed by 4-hydroxy-3-methylbut-2-en-1-yl diphosphate reductase: ispH.
- Menaquinone <=> Menaquinol. Menaquinone + H+ + NADH <=> Menaquinol + NAD+ (R02964, EC 1.6.5.2). Catalysed by NAD(P)H dehydrogenase (quinone): MHH_c08860.
- Phylloquinol <=> Phylloquinone. Phylloquinone + NADH + H+ <=> Phylloquinol + NAD+ (R03816, EC 1.6.5.2). Catalysed by NAD(P)H dehydrogenase (quinone): MHH_c08860.
- L-Valine <=> 3-Methyl-2-oxobutanoic acid. L-Valine + Pyruvate <=> 3-Methyl-2-oxobutanoic acid + L-Alanine (R01215, EC 2.6.1.66). Catalysed by alanine-synthesizing transaminase: alaA (MHH_c26730).
- 2-Oxoglutarate <=> Succinyl-CoA. 2-Oxoglutarate + CoA + NAD+ <=> Succinyl-CoA + CO2 + NADH + H+ (R08549, EC 1.2.1.105). Catalysed by 2-oxoglutarate dehydrogenase E1 component: sucA (MHH_c18300); dihydrolipoyl dehydrogenase: lpd; 2-oxoglutarate dehydrogenase E2 component (dihydrolipoamide succinyltransferase): sucB (MHH_c18290).
- L-Glutamate <=> L-Glutamyl 5-phosphate. ATP + L-Glutamate <=> ADP + L-Glutamyl 5-phosphate (R00239, EC 2.7.2.11). Catalysed by glutamate 5-kinase: proB1 (MHH_c15220).
- L-Glutamate <=> N-Acetyl-L-glutamate. Acetyl-CoA + L-Glutamate <=> CoA + N-Acetyl-L-glutamate (R00259, EC 2.3.1.1). Catalysed by amino-acid N-acetyltransferase: argA (MHH_c20580).
- N-Acetyl-L-glutamate <=> N-Acetyl-L-glutamate 5-phosphate. ATP + N-Acetyl-L-glutamate <=> ADP + N-Acetyl-L-glutamate 5-phosphate (R02649, EC 2.7.2.8). Catalysed by acetylglutamate kinase: argB (MHH_c26480).
- L-Glutamate + L-Aspartate 4-semialdehyde <=> 2-Oxoglutarate + L-2,4-Diaminobutanoate (R06977, EC 2.6.1.76). Catalysed by diaminobutyrate-2-oxoglutarate transaminase: ectB (MHH_c08830).
- Links L-2,4-Diaminobutanoate and 1,3-Diaminopropane. L-2,4-Diaminobutanoate <=> 1,3-Diaminopropane + CO2 (R07650, EC 4.1.1.86). Catalysed by L-2,4-diaminobutyrate decarboxylase: ddc (MHH_c08840).
- Uroporphyrinogen I <=> Coproporphyrinogen I. Uroporphyrinogen I <=> Coproporphyrinogen I + 4 CO2 (R04972, EC 4.1.1.37). Catalysed by uroporphyrinogen decarboxylase: hemE.
- Heme <=> Biliverdin-IX-delta. Heme + 3 Reduced acceptor + 3 Oxygen <=> Biliverdin-IX-delta + CO + Fe2+ + 3 Acceptor + 3 H2O (R11816, EC 1.14.99.58). Catalysed by heme oxygenase (biliverdin-IX-beta and delta-forming): hugZ (MHH_c10750).
- 3-Phospho-D-glycerate <=> 3-Phospho-D-glyceroyl phosphate. ATP + 3-Phospho-D-glycerate <=> ADP + 3-Phospho-D-glyceroyl phosphate (R01512, EC 2.7.2.3). Catalysed by phosphoglycerate kinase: pgk (MHH_c27110).
- 3-Phospho-D-glycerate <=> 3-Phosphonooxypyruvate. 3-Phospho-D-glycerate + NAD+ <=> 3-Phosphonooxypyruvate + NADH + H+ (R01513, EC 1.1.1.95). Catalysed by D-3-phosphoglycerate dehydrogenase / 2-oxoglutarate reductase: serA (MHH_c09980).
- L-Serine <=> Pyruvate. L-Serine <=> Pyruvate + Ammonia (R00220, EC 4.3.1.17, 4.3.1.19). Catalysed by L-serine dehydratase: sdaA (MHH_c13760); threonine dehydratase: ilvA (MHH_c09950).
- L-Serine <=> O-Phospho-L-serine. O-Phospho-L-serine + H2O <=> L-Serine + Orthophosphate (R00582, EC 3.1.3.3). Catalysed by phosphoserine phosphatase: serB (MHH_c28800).
- O-Phospho-L-serine <=> 3-Phosphonooxypyruvate. O-Phospho-L-serine + 2-Oxoglutarate <=> 3-Phosphonooxypyruvate + L-Glutamate (R04173, EC 2.6.1.52). Catalysed by phosphoserine aminotransferase: serC (MHH_c21870).
- L-Cystathionine <=> L-Homocysteine. L-Cystathionine + H2O <=> L-Homocysteine + Ammonia + Pyruvate (R01286, EC 4.4.1.13). Catalysed by cysteine-S-conjugate beta-lyase: metC (MHH_c14010).
- L-Homocysteine <=> L-Methionine. 5-Methyltetrahydrofolate + L-Homocysteine <=> Tetrahydrofolate + L-Methionine (R00946, EC 2.1.1.13). Catalysed by 5-methyltetrahydrofolate--homocysteine methyltransferase: metH1 (MHH_c12100).
- 2-(2'-Methylthio)ethylmalic acid <=> 3-(2'-Methylthio)ethylmalic acid (R08620, EC 4.2.1.170). Catalysed by 3-isopropylmalate/(R)-2-methylmalate dehydratase large subunit: leuC.
- 2-Oxo-5-methylthiopentanoic acid <=> Homomethionine. 2-Oxo-5-methylthiopentanoic acid + L-Amino acid <=> Homomethionine + 2-Oxo acid (R08622, EC 2.6.1.-). Catalysed by branched-chain amino acid aminotransferase: ilvE.
- L-Homocysteine <=> L-Methionine. 5-Methyltetrahydropteroyltri-L-glutamate + L-Homocysteine <=> Tetrahydropteroyltri-L-glutamate + L-Methionine (R04405, EC 2.1.1.14). Catalysed by 5-methyltetrahydropteroyltriglutamate--homocysteine methyltransferase: metE (MHH_c28370).
- D-Glycerate <=> 2-Phospho-D-glycerate. D-Glycerate + ATP <=> 2-Phospho-D-glycerate + ADP (R08572, EC 2.7.1.165). Catalysed by glycerate 2-kinase: glxK (MHH_c04230).
- 2-Phospho-D-glycerate <=> Phosphoenolpyruvate. 2-Phospho-D-glycerate <=> Phosphoenolpyruvate + H2O (R00658, EC 4.2.1.11). Catalysed by enolase 1/2/3: eno (MHH_c13380).
- 2-Phospho-D-glycerate <=> 3-Phospho-D-glycerate (R01518, EC 5.4.2.11). Catalysed by 2,3-bisphosphoglycerate-dependent phosphoglycerate mutase: gpmA (MHH_c23920).
- Ammonia <=> L-Glutamine. L-Glutamine + H2O <=> L-Glutamate + Ammonia (R00256, EC 6.3.5.5). Catalysed by carbamoyl-phosphate synthase large subunit: carB; carbamoyl-phosphate synthase small subunit: carA.
- L-Proline <=> (S)-1-Pyrroline-5-carboxylate. L-Proline + NAD+ <=> (S)-1-Pyrroline-5-carboxylate + NADH + H+ (R01248, EC 1.5.1.2). Catalysed by pyrroline-5-carboxylate reductase: proC (MHH_c00390).
- L-Proline <=> (S)-1-Pyrroline-5-carboxylate. L-Proline + NADP+ <=> (S)-1-Pyrroline-5-carboxylate + NADPH + H+ (R01251, EC 1.5.1.2). Catalysed by pyrroline-5-carboxylate reductase: proC.
- L-Proline <=> (S)-1-Pyrroline-5-carboxylate. L-Proline + Quinone <=> (S)-1-Pyrroline-5-carboxylate + Hydroquinone (R01253, EC 1.5.5.2). Catalysed by RHH-type transcriptional regulator, proline utilization regulon repressor / proline dehydrogenase / delta 1-pyrroline-5-carboxylate dehydrogenase: putA (MHH_c08490).
- ATP + Glycerol <=> ADP + sn-Glycerol 3-phosphate (R00847, EC 2.7.1.30). Catalysed by glycerol kinase: glpK (MHH_c06820).
- CDP-diacylglycerol <=> Phosphatidylserine. CDP-diacylglycerol + L-Serine <=> CMP + Phosphatidylserine (R01800, EC 2.7.8.8). Catalysed by CDP-diacylglycerol---serine O-phosphatidyltransferase: pssA (MHH_c10060).
- Phosphatidylserine <=> Phosphatidylethanolamine. Phosphatidylserine <=> Phosphatidylethanolamine + CO2 (R02055, EC 4.1.1.65). Catalysed by phosphatidylserine decarboxylase: psd1 (MHH_c01670), psd2 (MHH_c15190).
- Phosphatidate <=> CDP-diacylglycerol. CTP + Phosphatidate <=> Diphosphate + CDP-diacylglycerol (R01799, EC 2.7.7.41). Catalysed by phosphatidate cytidylyltransferase: cdsA (MHH_c16110).
- Phosphatidate <=> 1-Acyl-sn-glycerol 3-phosphate. Phosphatidate + CoA <=> 1-Acyl-sn-glycerol 3-phosphate + Acyl-CoA (R02241, EC 2.3.1.51). Catalysed by 1-acyl-sn-glycerol-3-phosphate acyltransferase: plsC (MHH_c04060).
- 1,2-Diacyl-sn-glycerol <=> Phosphatidate. ATP + 1,2-Diacyl-sn-glycerol <=> ADP + Phosphatidate (R02240, EC 2.7.1.107). Catalysed by diacylglycerol kinase (ATP): dgkA (MHH_c19810).
- ADP <=> ATP. ATP + NDP <=> ADP + Nucleoside triphosphate (R00331, EC 2.7.4.6). Catalysed by nucleoside-diphosphate kinase: ndk (MHH_c13820).
- L-Ornithine <=> L-Glutamate 5-semialdehyde. L-Ornithine + 2-Oxoglutarate <=> L-Glutamate 5-semialdehyde + L-Glutamate (R00667, EC 2.6.1.13). Catalysed by ornithine--oxo-acid transaminase: argD1 (MHH_c08510).
- L-Glutamate 5-semialdehyde <=> L-Glutamyl 5-phosphate. L-Glutamate 5-semialdehyde + Orthophosphate + NADP+ <=> L-Glutamyl 5-phosphate + NADPH + H+ (R03313, EC 1.2.1.41). Catalysed by glutamate-5-semialdehyde dehydrogenase: proA (MHH_c02350).
- N-Acetyl-L-glutamate 5-semialdehyde <=> N-Acetyl-L-glutamate 5-phosphate. N-Acetyl-L-glutamate 5-semialdehyde + Orthophosphate + NADP+ <=> N-Acetyl-L-glutamate 5-phosphate + NADPH + H+ (R03443, EC 1.2.1.38). Catalysed by N-acetyl-gamma-glutamyl-phosphate reductase: argC (MHH_c26490).
- sn-Glycerol 3-phosphate <=> Glycerone phosphate. sn-Glycerol 3-phosphate + NAD+ <=> Glycerone phosphate + NADH + H+ (R00842, EC 1.1.1.94). Catalysed by glycerol-3-phosphate dehydrogenase (NAD(P)+): gpsA (MHH_c01540).
- sn-Glycerol 3-phosphate <=> Glycerone phosphate. sn-Glycerol 3-phosphate + NADP+ <=> Glycerone phosphate + NADPH + H+ (R00844, EC 1.1.1.94). Catalysed by glycerol-3-phosphate dehydrogenase (NAD(P)+): gpsA.
- sn-Glycerol 3-phosphate <=> Glycerone phosphate. sn-Glycerol 3-phosphate + FAD <=> Glycerone phosphate + FADH2 (R00848, EC 1.1.5.3). Catalysed by glycerol-3-phosphate dehydrogenase: glpD (MHH_c05580).
- sn-Glycerol 3-phosphate <=> 1-Acyl-sn-glycerol 3-phosphate. sn-Glycerol 3-phosphate + Acyl-CoA <=> 1-Acyl-sn-glycerol 3-phosphate + CoA (R00851, EC 2.3.1.15). Catalysed by glycerol-3-phosphate O-acyltransferase: plsB (MHH_c13440).
- sn-Glycerol 3-phosphate <=> 1-Acyl-sn-glycerol 3-phosphate. Acyl phosphate + sn-Glycerol 3-phosphate <=> 1-Acyl-sn-glycerol 3-phosphate + Orthophosphate (R12241, EC 2.3.1.275). Catalysed by acyl phosphate:glycerol-3-phosphate acyltransferase: plsY (MHH_c25980).
- D-Ribulose 5-phosphate <=> D-Xylulose 5-phosphate (R01529, EC 5.1.3.1). Catalysed by ribulose-phosphate 3-epimerase: rpe (MHH_c01900).
- 2-Polyprenyl-6-methoxyphenol <=> 2-Polyprenyl-6-methoxy-1,4-benzoquinone. 2-Polyprenyl-6-methoxyphenol + Oxygen <=> 2-Polyprenyl-6-methoxy-1,4-benzoquinone + H2O (R08773, EC 1.14.13.-). Catalysed by 2-octaprenyl-6-methoxyphenol hydroxylase: ubiH.
- 2-Polyprenyl-6-methoxy-1,4-benzoquinone <=> 2-Polyprenyl-3-methyl-6-methoxy-1,4-benzoquinone. 2-Polyprenyl-6-methoxy-1,4-benzoquinone + S-Adenosyl-L-methionine <=> 2-Polyprenyl-3-methyl-6-methoxy-1,4-benzoquinone + S-Adenosyl-L-homocysteine (R08774). Catalysed by demethylmenaquinone methyltransferase / 2-methoxy-6-polyprenyl-1,4-benzoquinol methylase: ubiE.
- 2-Polyprenyl-3-methyl-6-methoxy-1,4-benzoquinone <=> 2-Polyprenyl-3-methyl-5-hydroxy-6-methoxy-1,4-benzoquinone. 2-Polyprenyl-3-methyl-6-methoxy-1,4-benzoquinone + Reduced acceptor + Oxygen <=> 2-Polyprenyl-3-methyl-5-hydroxy-6-methoxy-1,4-benzoquinone + Acceptor + H2O (R08775, EC 1.14.13.-). Catalysed by 3-demethoxyubiquinol 3-hydroxylase: ubiF.
- D-Fructose 6-phosphate <=> D-Fructose 1,6-bisphosphate. ATP + D-Fructose 6-phosphate <=> ADP + D-Fructose 1,6-bisphosphate (R00756, EC 2.7.1.11). Catalysed by 6-phosphofructokinase 1: pfkA (MHH_c25450).
- D-Fructose 1,6-bisphosphate <=> Glycerone phosphate + D-Glyceraldehyde 3-phosphate (R01068, EC 4.1.2.13). Catalysed by fructose-bisphosphate aldolase, class II: fbaA (MHH_c27100).
- D-Glyceraldehyde 3-phosphate <=> Glycerone phosphate (R01015, EC 5.3.1.1). Catalysed by triosephosphate isomerase (TIM): tpiA (MHH_c01800).
- D-Glyceraldehyde 3-phosphate <=> 3-Phospho-D-glyceroyl phosphate. D-Glyceraldehyde 3-phosphate + Orthophosphate + NAD+ <=> 3-Phospho-D-glyceroyl phosphate + NADH + H+ (R01061, EC 1.2.1.12). Catalysed by glyceraldehyde 3-phosphate dehydrogenase (phosphorylating): gapA (MHH_c18510).
- D-Glyceraldehyde 3-phosphate + D-Fructose 6-phosphate <=> D-Erythrose 4-phosphate + D-Xylulose 5-phosphate. D-Fructose 6-phosphate + D-Glyceraldehyde 3-phosphate <=> D-Erythrose 4-phosphate + D-Xylulose 5-phosphate (R01067, EC 2.2.1.1). Catalysed by transketolase: tktB (MHH_c14060).
- D-Glyceraldehyde 3-phosphate + Sedoheptulose 7-phosphate <=> D-Xylulose 5-phosphate + D-Ribose 5-phosphate. Sedoheptulose 7-phosphate + D-Glyceraldehyde 3-phosphate <=> D-Ribose 5-phosphate + D-Xylulose 5-phosphate (R01641, EC 2.2.1.1). Catalysed by transketolase: tktB.
- D-Ribose 5-phosphate <=> 5-Phospho-alpha-D-ribose 1-diphosphate. ATP + D-Ribose 5-phosphate <=> AMP + 5-Phospho-alpha-D-ribose 1-diphosphate (R01049, EC 2.7.6.1). Catalysed by ribose-phosphate pyrophosphokinase: prs (MHH_c22070).
- D-Ribose 5-phosphate <=> D-Ribulose 5-phosphate (R01056, EC 5.3.1.6). Catalysed by ribose 5-phosphate isomerase A: rpiA (MHH_c09970).
- D-Glyceraldehyde 3-phosphate + Sedoheptulose 7-phosphate <=> D-Erythrose 4-phosphate + D-Fructose 6-phosphate. Sedoheptulose 7-phosphate + D-Glyceraldehyde 3-phosphate <=> D-Erythrose 4-phosphate + D-Fructose 6-phosphate (R08575, EC 2.2.1.2). Catalysed by transaldolase: talB (MHH_c03070).
- D-Fructose 6-phosphate <=> D-Fructose 1,6-bisphosphate. D-Fructose 1,6-bisphosphate + H2O <=> D-Fructose 6-phosphate + Orthophosphate (R00762, EC 3.1.3.11). Catalysed by fructose-1,6-bisphosphatase I: fbp (MHH_c09490).
- 2-Oxoadipate <=> Glutaryl-CoA. 2-Oxoadipate + CoA + NAD+ <=> Glutaryl-CoA + CO2 + NADH + H+ (R01933, EC 1.2.1.-). Catalysed by dihydrolipoyl dehydrogenase: lpd; 2-oxoglutarate dehydrogenase E2 component (dihydrolipoamide succinyltransferase): sucB.
- Indole <=> L-Tryptophan. L-Serine + Indole <=> L-Tryptophan + H2O (R00674, EC 4.2.1.20). Catalysed by tryptophan synthase alpha chain: trpA; tryptophan synthase beta chain: trpB.
- Prephenate <=> 3-(4-Hydroxyphenyl)pyruvate. Prephenate + NAD+ <=> 3-(4-Hydroxyphenyl)pyruvate + CO2 + NADH + H+ (R01728, EC 1.3.1.12). Catalysed by chorismate mutase / prephenate dehydrogenase: tyrA.
- Isocitrate <=> Oxalosuccinate. Isocitrate + NADP+ <=> Oxalosuccinate + NADPH + H+ (R01899, EC 1.1.1.42). Catalysed by isocitrate dehydrogenase: icd (MHH_c20250).
- Oxalosuccinate <=> 2-Oxoglutarate. Oxalosuccinate <=> 2-Oxoglutarate + CO2 (R00268, EC 1.1.1.42). Catalysed by isocitrate dehydrogenase: icd.
- (S)-Malate <=> Fumarate. (S)-Malate <=> Fumarate + H2O (R01082, EC 4.2.1.2). Catalysed by fumarate hydratase, class II: fumC (MHH_c04430).
- alpha-D-Glucose 6-phosphate <=> beta-D-Glucose 6-phosphate (R02739, EC 5.1.3.15, 5.3.1.9). Catalysed by glucose-6-phosphate 1-epimerase: MHH_c09500, MHH_c14850; glucose-6-phosphate isomerase: pgi (MHH_c26850).
- beta-D-Glucose 6-phosphate <=> D-Glucono-1,5-lactone 6-phosphate. beta-D-Glucose 6-phosphate + NADP+ <=> D-Glucono-1,5-lactone 6-phosphate + NADPH + H+ (R02736, EC 1.1.1.363, 1.1.1.49). Catalysed by glucose-6-phosphate 1-dehydrogenase: zwf (MHH_c01140).
- D-Glucono-1,5-lactone 6-phosphate <=> 6-Phospho-D-gluconate. D-Glucono-1,5-lactone 6-phosphate + H2O <=> 6-Phospho-D-gluconate (R02035, EC 3.1.1.31). Catalysed by 6-phosphogluconolactonase: MHH_c01130.
- 6-Phospho-D-gluconate <=> D-Ribulose 5-phosphate. 6-Phospho-D-gluconate + NADP+ <=> D-Ribulose 5-phosphate + CO2 + NADPH + H+ (R01528, EC 1.1.1.44). Catalysed by 6-phosphogluconate dehydrogenase: gnd (MHH_c01100).
- 6-Phospho-D-gluconate <=> D-Ribulose 5-phosphate. 6-Phospho-D-gluconate + NAD+ <=> D-Ribulose 5-phosphate + CO2 + NADH + H+ (R10221, EC 1.1.1.343). Catalysed by 6-phosphogluconate dehydrogenase: gnd.
- beta-D-Glucose 6-phosphate <=> D-Glucono-1,5-lactone 6-phosphate. beta-D-Glucose 6-phosphate + NAD+ <=> D-Glucono-1,5-lactone 6-phosphate + NADH + H+ (R10907, EC 1.1.1.363). Catalysed by glucose-6-phosphate 1-dehydrogenase: zwf.
- alpha-D-Glucose 6-phosphate <=> beta-D-Fructose 6-phosphate (R02740, EC 5.3.1.9). Catalysed by glucose-6-phosphate isomerase: pgi.
- alpha-D-Glucose 6-phosphate <=> D-Fructose 6-phosphate (R13199, EC 5.3.1.9). Catalysed by glucose-6-phosphate isomerase: pgi.
- D-Glucono-1,5-lactone <=> D-Gluconic acid. D-Glucono-1,5-lactone + H2O <=> D-Gluconic acid (R01519, EC 3.1.1.17). Catalysed by gluconolactonase: gnl (MHH_c05630).
- D-Gluconic acid <=> 6-Phospho-D-gluconate. ATP + D-Gluconic acid <=> ADP + 6-Phospho-D-gluconate (R01737, EC 2.7.1.12). Catalysed by gluconokinase: idnK (MHH_c07730).
- D-Glucose 6-phosphate <=> D-Fructose 6-phosphate (R00771, EC 5.3.1.9). Catalysed by glucose-6-phosphate isomerase: pgi.
- 1D-myo-Inositol 3-phosphate <=> myo-Inositol. 1D-myo-Inositol 3-phosphate + H2O <=> myo-Inositol + Orthophosphate (R01187, EC 3.1.3.25). Catalysed by myo-inositol-1(or 4)-monophosphatase: suhB (MHH_c28410).
- myo-Inositol <=> 2,4,6/3,5-Pentahydroxycyclohexanone. myo-Inositol + NAD+ <=> 2,4,6/3,5-Pentahydroxycyclohexanone + NADH + H+ (R01183, EC 1.1.1.18). Catalysed by myo-inositol 2-dehydrogenase / D-chiro-inositol 1-dehydrogenase: MHH_c07880.
- Starch <=> D-Glucose 1-phosphate. Starch + Orthophosphate <=> Amylose + D-Glucose 1-phosphate (R02111, EC 2.4.1.1). Catalysed by glycogen phosphorylase: malP (MHH_c27930); 4-alpha-glucanotransferase: malQ1 (MHH_c12420), malQ2 (MHH_c27940).
- Starch <=> Maltose + Dextrin. Starch <=> Dextrin + Maltose (R02112, EC 3.2.1.1). Catalysed by alpha-amylase: malS (MHH_c27910).
- Maltodextrin <=> Maltose. Maltodextrin + H2O <=> Maltose (R11262, EC 3.2.1.1). Catalysed by alpha-amylase: malS.
- L-Homoserine <=> O-Succinyl-L-homoserine. Succinyl-CoA + L-Homoserine <=> CoA + O-Succinyl-L-homoserine (R01777, EC 2.3.1.46). Catalysed by homoserine O-acetyltransferase/O-succinyltransferase: metX (MHH_c17150).
- O-Succinyl-L-homoserine <=> Succinate + L-Cystathionine. O-Succinyl-L-homoserine + L-Cysteine <=> L-Cystathionine + Succinate (R03260, EC 2.5.1.48). Catalysed by cystathionine gamma-synthase: metB (MHH_c20350).
- Succinate <=> Succinyl-CoA. ATP + Succinate + CoA <=> ADP + Orthophosphate + Succinyl-CoA (R00405, EC 6.2.1.5). Catalysed by succinyl-CoA synthetase alpha subunit: sucD (MHH_c18260); succinyl-CoA synthetase beta subunit: sucC (MHH_c18270).
- Succinate <=> Fumarate. Quinone + Succinate <=> Hydroquinone + Fumarate (R02164, EC 1.3.5.1). Catalysed by succinate dehydrogenase flavoprotein subunit: frdA (MHH_c04580); succinate dehydrogenase iron-sulfur subunit: frdB (MHH_c04570); succinate dehydrogenase subunit C: frdC (MHH_c04560); succinate dehydrogenase subunit D: frdD (MHH_c04550).
- L-Threonine <=> 2-Oxobutanoate. L-Threonine <=> 2-Oxobutanoate + Ammonia (R00996, EC 4.3.1.19). Catalysed by threonine dehydratase: ilvA.
- Fe-coproporphyrin III <=> Coproporphyrin III. Fe-coproporphyrin III + 2 H+ <=> Coproporphyrin III + Fe2+ (R11329, EC 4.99.1.9). Catalysed by protoporphyrin/coproporphyrin ferrochelatase: hemH.
- Aminofructose 6-phosphate <=> Iminoerythrose 4-phosphate. Aminofructose 6-phosphate + D-Ribose 5-phosphate <=> Iminoerythrose 4-phosphate + Sedoheptulose 7-phosphate (R06590, EC 2.2.1.1). Catalysed by transketolase: tktB.
- AMP <=> ADP. ATP + AMP <=> 2 ADP (R00127, EC 2.7.4.3). Catalysed by adenylate kinase: adk (MHH_c12000).
- IMP <=> 1-(5'-Phosphoribosyl)-5-formamido-4-imidazolecarboxamide. IMP + H2O <=> 1-(5'-Phosphoribosyl)-5-formamido-4-imidazolecarboxamide (R01127, EC 3.5.4.10). Catalysed by phosphoribosylaminoimidazolecarboxamide formyltransferase / IMP cyclohydrolase: purH (MHH_c13770).
- IMP <=> Xanthosine 5'-phosphate. IMP + NAD+ + H2O <=> Xanthosine 5'-phosphate + NADH + H+ (R01130, EC 1.1.1.205). Catalysed by IMP dehydrogenase: guaB (MHH_c19250).
- Xanthosine 5'-phosphate <=> Xanthine. Xanthosine 5'-phosphate + Diphosphate <=> Xanthine + 5-Phospho-alpha-D-ribose 1-diphosphate (R02142, EC 2.4.2.22, 2.4.2.8). Catalysed by hypoxanthine phosphoribosyltransferase: hpt (MHH_c21430); xanthine phosphoribosyltransferase: gpt (MHH_c12770).
- Xanthosine 5'-phosphate <=> Xanthosine. Xanthosine 5'-phosphate + H2O <=> Xanthosine + Orthophosphate (R02719, EC 3.1.3.5). Catalysed by 5'/3'-nucleotidase: surE (MHH_c01820); 5'-nucleotidase / UDP-sugar diphosphatase: ushA (MHH_c19800).
- Xanthosine <=> Xanthine. Xanthosine + Orthophosphate <=> Xanthine + alpha-D-Ribose 1-phosphate (R02297, EC 2.4.2.1). Catalysed by purine-nucleoside phosphorylase: deoD (MHH_c26550).
- L-Asparagine <=> L-Aspartate. ATP + L-Aspartate + Ammonia <=> AMP + Diphosphate + L-Asparagine (R00483, EC 6.3.1.1). Catalysed by aspartate--ammonia ligase: asnA (MHH_c05860).
- L-Asparagine <=> L-Aspartate. L-Asparagine + H2O <=> L-Aspartate + Ammonia (R00485, EC 3.5.1.1). Catalysed by L-asparaginase: ansB1 (MHH_c00230), ansA (MHH_c20900).
- N-Acetylornithine <=> L-Ornithine. N-Acetylornithine + H2O <=> Acetate + L-Ornithine (R00669, EC 3.5.1.16). Catalysed by acetylornithine deacetylase: argE (MHH_c00430).
- Ethanol <=> Acetaldehyde. Ethanol + NADP+ <=> Acetaldehyde + NADPH + H+ (R00746, EC 1.1.1.2). Catalysed by alcohol dehydrogenase (NADP+): adhP (MHH_c02720).
- Ethanol <=> Acetaldehyde. Ethanol + NAD+ <=> Acetaldehyde + NADH + H+ (R00754, EC 1.1.1.1). Catalysed by acetaldehyde dehydrogenase / alcohol dehydrogenase: adhE (MHH_c26180).
- 5-Phosphoribosylamine <=> 5-Phospho-alpha-D-ribose 1-diphosphate. 5-Phosphoribosylamine + Diphosphate + L-Glutamate <=> L-Glutamine + 5-Phospho-alpha-D-ribose 1-diphosphate + H2O (R01072, EC 2.4.2.14). Catalysed by amidophosphoribosyltransferase: purF (MHH_c23340).
- L-Leucine <=> 4-Methyl-2-oxopentanoate. L-Leucine + 2-Oxoglutarate <=> 4-Methyl-2-oxopentanoate + L-Glutamate (R01090, EC 2.6.1.42). Catalysed by branched-chain amino acid aminotransferase: ilvE.
- alpha-D-Glucose <=> beta-D-Glucose (R01602, EC 5.1.3.3). Catalysed by aldose 1-epimerase: galM (MHH_c13170).
- N-Acetylornithine <=> N-Acetyl-L-glutamate 5-semialdehyde. N-Acetylornithine + 2-Oxoglutarate <=> N-Acetyl-L-glutamate 5-semialdehyde + L-Glutamate (R02283, EC 2.6.1.11). Catalysed by acetylornithine/N-succinyldiaminopimelate aminotransferase: argD2 (MHH_c26470).
- 5-Phosphoribosylamine <=> 5'-Phosphoribosylglycinamide. ATP + 5-Phosphoribosylamine + Glycine <=> ADP + Orthophosphate + 5'-Phosphoribosylglycinamide (R04144, EC 6.3.4.13). Catalysed by phosphoribosylamine---glycine ligase: purD (MHH_c12440).
- 5'-Phosphoribosylglycinamide <=> 5'-Phosphoribosyl-N-formylglycinamide. 10-Formyltetrahydrofolate + 5'-Phosphoribosylglycinamide <=> Tetrahydrofolate + 5'-Phosphoribosyl-N-formylglycinamide (R04325, EC 2.1.2.2). Catalysed by phosphoribosylglycinamide formyltransferase 1: purN (MHH_c28310).
- 5'-Phosphoribosyl-N-formylglycinamide <=> 2-(Formamido)-N1-(5'-phosphoribosyl)acetamidine. ATP + 5'-Phosphoribosyl-N-formylglycinamide + L-Glutamine + H2O <=> ADP + Orthophosphate + 2-(Formamido)-N1-(5'-phosphoribosyl)acetamidine + L-Glutamate (R04463, EC 6.3.5.3). Catalysed by phosphoribosylformylglycinamidine synthase: purL (MHH_c06350).
- 2-(Formamido)-N1-(5'-phosphoribosyl)acetamidine <=> Aminoimidazole ribotide. ATP + 2-(Formamido)-N1-(5'-phosphoribosyl)acetamidine <=> ADP + Orthophosphate + Aminoimidazole ribotide (R04208, EC 6.3.3.1). Catalysed by phosphoribosylformylglycinamidine cyclo-ligase: purM (MHH_c28140).
- Aminoimidazole ribotide <=> 5-Carboxyamino-1-(5-phospho-D-ribosyl)imidazole. ATP + Aminoimidazole ribotide + HCO3- <=> ADP + Orthophosphate + 5-Carboxyamino-1-(5-phospho-D-ribosyl)imidazole (R07404, EC 6.3.4.18). Catalysed by 5-(carboxyamino)imidazole ribonucleotide synthase: purK (MHH_c20910).
- 5-Carboxyamino-1-(5-phospho-D-ribosyl)imidazole <=> 1-(5-Phospho-D-ribosyl)-5-amino-4-imidazolecarboxylate (R07405, EC 5.4.99.18). Catalysed by 5-(carboxyamino)imidazole ribonucleotide mutase: purE (MHH_c20890).
- 1-(5-Phospho-D-ribosyl)-5-amino-4-imidazolecarboxylate <=> 1-(5'-Phosphoribosyl)-5-amino-4-(N-succinocarboxamide)-imidazole. ATP + 1-(5-Phospho-D-ribosyl)-5-amino-4-imidazolecarboxylate + L-Aspartate <=> ADP + Orthophosphate + 1-(5'-Phosphoribosyl)-5-amino-4-(N-succinocarboxamide)-imidazole (R04591, EC 6.3.2.6). Catalysed by phosphoribosylaminoimidazole-succinocarboxamide synthase: purC (MHH_c09310).
- 1-(5'-Phosphoribosyl)-5-amino-4-(N-succinocarboxamide)-imidazole <=> 1-(5'-Phosphoribosyl)-5-amino-4-imidazolecarboxamide. 1-(5'-Phosphoribosyl)-5-amino-4-(N-succinocarboxamide)-imidazole <=> Fumarate + 1-(5'-Phosphoribosyl)-5-amino-4-imidazolecarboxamide (R04559, EC 4.3.2.2). Catalysed by adenylosuccinate lyase: purB (MHH_c23840).
- 1-(5'-Phosphoribosyl)-5-amino-4-imidazolecarboxamide <=> 1-(5'-Phosphoribosyl)-5-formamido-4-imidazolecarboxamide. 10-Formyltetrahydrofolate + 1-(5'-Phosphoribosyl)-5-amino-4-imidazolecarboxamide <=> Tetrahydrofolate + 1-(5'-Phosphoribosyl)-5-formamido-4-imidazolecarboxamide (R04560, EC 2.1.2.3). Catalysed by phosphoribosylaminoimidazolecarboxamide formyltransferase / IMP cyclohydrolase: purH.
- 5'-Phosphoribosylglycinamide <=> 5'-Phosphoribosyl-N-formylglycinamide. Formate + ATP + 5'-Phosphoribosylglycinamide <=> ADP + Orthophosphate + 5'-Phosphoribosyl-N-formylglycinamide (R06974, EC 6.3.1.21). Catalysed by phosphoribosylglycinamide formyltransferase 2: purT (MHH_c13500).
- 2-Octaprenyl-6-methoxy-1,4-benzoquinone <=> 2-Octaprenyl-3-methyl-6-methoxy-1,4-benzoquinone. 2-Octaprenyl-6-methoxy-1,4-benzoquinone + S-Adenosyl-L-methionine <=> 2-Octaprenyl-3-methyl-6-methoxy-1,4-benzoquinone + S-Adenosyl-L-homocysteine (R04990). Catalysed by demethylmenaquinone methyltransferase / 2-methoxy-6-polyprenyl-1,4-benzoquinol methylase: ubiE.
- 2-Octaprenyl-3-methyl-5-hydroxy-6-methoxy-1,4-benzoquinone <=> Ubiquinone-8. 2-Octaprenyl-3-methyl-5-hydroxy-6-methoxy-1,4-benzoquinone + S-Adenosyl-L-methionine <=> Ubiquinone-8 + S-Adenosyl-L-homocysteine (R05614, EC 2.1.1.64). Catalysed by 2-polyprenyl-6-hydroxyphenyl methylase / 3-demethylubiquinone-9 3-methyltransferase: ubiG.
- UDP-glucose <=> D-Glucose 1-phosphate. UTP + D-Glucose 1-phosphate <=> Diphosphate + UDP-glucose (R00289, EC 2.7.7.9). Catalysed by UTP--glucose-1-phosphate uridylyltransferase: galU (MHH_c19140).
- D-Fructose <=> D-Fructose 6-phosphate. ATP + D-Fructose <=> ADP + D-Fructose 6-phosphate (R00760, EC 2.7.1.4). Catalysed by fructokinase: scrK (MHH_c09620).
- Sucrose <=> D-Fructose. Sucrose + H2O <=> D-Fructose + D-Glucose (R00801, EC 3.2.1.26). Catalysed by beta-fructofuranosidase: sacA (MHH_c09630).
- Enzyme N6-(dihydrolipoyl)lysine + NAD+ <=> Enzyme N6-(lipoyl)lysine + NADH + H+ (R07618, EC 1.8.1.4). Catalysed by dihydrolipoyl dehydrogenase: lpd.

Other genes on the map:
- glpE (MHH_c27730): thiosulfate sulfurtransferase GlpE [K02439; EC 2.8.1.1]
- plsX (MHH_c09340): fatty acid/phospholipid synthesis protein PlsX [K03621; EC 2.3.1.274]

The pathway described above: Biosynthesis of secondary metabolites - Mannheimia haemolytica M42548
KEGG pathway mhx01110

Modules complete in this genome:
- Valine/isoleucine biosynthesis, pyruvate => valine / 2-oxobutanoate => isoleucine (M00019)
- Cysteine biosynthesis, serine => cysteine (M00021)
- Shikimate pathway, phosphoenolpyruvate + erythrose-4P => chorismate (M00022)
- Histidine biosynthesis, PRPP => histidine (M00026)
- Menaquinone biosynthesis, chorismate (+ polyprenyl-PP) => menaquinol (M00116)
- Ubiquinone biosynthesis, prokaryotes, chorismate (+ polyprenyl-PP) => ubiquinol (M00117)
- Threonine biosynthesis, aspartate => homoserine => threonine (M00018)
- Heme biosynthesis, plants and bacteria, glutamate => heme (M00121)
- Leucine biosynthesis, 2-oxoisovalerate => 2-oxoisocaproate (M00432)
